Lactobacillus brantae DSM 23927 (Tjmoutinho/Lactobacillus): Amino sugar and nucleotide sugar metabolism
Organism: Lacticaseibacillus brantae DSM 23927
14 reactions and 13 genes.
The model file names no subsystems; reactions are grouped by the subsystem or pathway that their identifiers have in BiGG, VMH, KEGG or MetaCyc, so a group may be only a fragment of its pathway.

1. CDP-3,6-dideoxy-D-glucose 2-epimerase (rxn02975_c), EC 5.1.3.10
   CDPparatose <=> CDPtyvelose  (cytosol)
   Genes: 1423727_._3_._peg_._125

2. N-Acetyl-D-glucosamine 1-phosphate 1,6-phosphomutase (rxn01505_c), EC 5.4.2.3
   N-Acetyl-D-glucosamine 6-phosphate <=> N-Acetyl-D-glucosamine1-phosphate  (cytosol)
   Genes: 1423727_._3_._peg_._1865

3. UTP:N-acetyl-alpha-D-glucosamine-1-phosphate uridylyltransferase (rxn00293_c), EC 2.7.7.23
   UTP + N-Acetyl-D-glucosamine1-phosphate <=> PPi + UDP-N-acetylglucosamine  (cytosol)
   Genes: (1423727_._3_._peg_._1781 and 1423727_._3_._peg_._1781) or 1423727_._3_._peg_._1183

4. UDP-N-acetyl-D-glucosamine 2-epimerase (rxn00292_c), EC 3.2.1.183, 5.1.3.14
   H2O + UDP-N-acetylglucosamine => UDP + N-Acetyl-D-mannosamine  (cytosol)
   Genes: 1423727_._3_._peg_._125

5. UDP-N-acetyl-D-glucosamine 4-epimerase (rxn00295_c), EC 5.1.3.2, 5.1.3.7
   UDP-N-acetylglucosamine <=> UDP-N-acetyl-D-galactosamine  (cytosol)
   Genes: 1423727_._3_._peg_._449

6. UDP-N-acetyl-D-glucosamine 2-epimerase (rxn00297_c), EC 5.1.3.14
   UDP-N-acetylglucosamine <=> UDP-N-acetyl-D-mannosamine  (cytosol)
   Genes: 1423727_._3_._peg_._125

7. Phosphoenolpyruvate:UDP-N-acetyl-D-glucosamine 1-carboxyvinyl-transferase (rxn00461_c), EC 2.5.1.7
   UDP-N-acetylglucosamine + Phosphoenolpyruvate <=> Phosphate + UDP-N-acetylglucosamine enolpyruvate  (cytosol)
   Genes: 1423727_._3_._peg_._1770

8. UDP-N-acetylmuramate:NADP+ oxidoreductase (rxn02285_c), EC 1.1.1.158, 1.3.1.98
   NADP + UDP-MurNAc <=> NADPH + H+ + UDP-N-acetylglucosamine enolpyruvate  (cytosol)
   Genes: 1423727_._3_._peg_._107

9. N-Acetyl-D-glucosamine-6-phosphate amidohydrolase (rxn01484_c), EC 3.5.1.25
   H2O + N-Acetyl-D-glucosamine 6-phosphate <=> Acetate + D-Glucosamine phosphate  (cytosol)
   Genes: 1423727_._3_._peg_._849

10. D-glucosamine-6-phosphate aminohydrolase (ketol isomerizing) (rxn00552_c), EC 3.5.99.6
   H2O + D-Glucosamine phosphate => NH3 + D-fructose-6-phosphate  (cytosol)
   Genes: 1423727_._3_._peg_._1381

11. D-Glucosamine 1-phosphate 1,6-phosphomutase (rxn01485_c), EC 5.4.2.10
   D-Glucosamine1-phosphate <=> D-Glucosamine phosphate  (cytosol)
   Genes: 1423727_._3_._peg_._117 or 1423727_._3_._peg_._65

12. N-Acetyl-D-glucosamine 6-phosphate 2-epimerase (rxn01506_c), EC 5.1.3.9
   N-Acetyl-D-glucosamine 6-phosphate <=> N-Acetylmannosamine 6-phosphate  (cytosol)
   Genes: 1423727_._3_._peg_._1156

13. Acetyl-CoA:D-glucosamine-1-phosphate N-acetyltransferase (rxn03638_c), EC 2.3.1.157
   Acetyl-CoA + D-Glucosamine1-phosphate => CoA + H+ + N-Acetyl-D-glucosamine1-phosphate  (cytosol)
   Genes: 1423727_._3_._peg_._1781 and 1423727_._3_._peg_._1781

14. ATP:D-galacturonate 1-phosphotransferase (rxn01455_c), EC 2.7.1.44
   ATP + D-Galacturonate <=> ADP + H+ + D-Galacturonate 1-phosphate  (cytosol)
   Genes: 1423727_._3_._peg_._564